One subsystem of S56_minglc_871_04-11-2021 (andreas-wagner-uzh/community-assembly-2022), a genome-scale metabolic model of an organism or community that the file does not name: 4 reactions.
The model file names no subsystems; reactions are grouped by the subsystem or pathway that their identifiers have in BiGG, VMH, KEGG or MetaCyc, so a group may be only a fragment of its pathway.

1. choloyl-CoA hydrolase
   H2O + Choloyl-CoA <-> CoA + Cholate  (cytosol)

2. Glycocholate amidohydrolase
   H2O + Glycocholate -> Glycine + Cholate  (cytosol)

3. 3alpha,7alpha-dihydroxy-5beta-cholanoyl-CoA:taurineN-choloyltransferase
   taur + Chenodeoxycholoyl-CoA -> CoA + Taurochenodeoxycholate  (cytosol)

4. 3alpha,7alpha,12alpha-trihydroxy-5beta-cholestanoate,NADPH:oxygenoxidoreductase (26-hydroxylating)
   NADPH + O2 + H+ + 3alpha,7alpha,12alpha-Trihydroxy-5beta-cholestan-26-al -> H2O + NADP + 3alpha,7alpha,12alpha-Trihydroxy-5beta-cholestanate  (cytosol)

Subsystem: Primary bile acid biosynthesis